target_model_Cluster01_t1pks_nrps (kaist-sbml/gem): Murein Biosynthesis
Organism: an organism or community that the file does not name
10 reactions and 7 genes.

1. murein D,D-carboxypeptidase (murein5p3p) (MDDCP5)
   two linked disacharide pentapeptide and tripeptide murein units (uncrosslinked, middle of chain) + H2O → two linked disacharide tetrapeptide and tripeptide murein units (uncrosslinked, middle of chain) + D-Alanine  (cytoplasm)
   Genes: XNR_RS16995 or XNR_RS19415

2. murein polymerizing transglycosylase (MPTG)
   2 Undecaprenyl-diphospho-N-acetylmuramoyl-(N-acetylglucosamine)-L-ala-D-glu-meso-2,6-diaminopimeloyl-D-ala-D-ala → two linked disacharide pentapeptide murein units (uncrosslinked, middle of chain) + 2 H+ + 2 Undecaprenyl diphosphate  (cytoplasm)
   Genes: XNR_RS15065 or XNR_RS07420 or XNR_RS14840 or XNR_RS06375

3. murein crosslinking transpeptidase 1A:(A2pm->D-ala) (MCTP1A)
   two linked disacharide pentapeptide murein units (uncrosslinked, middle of chain) → two disacharide linked murein units, pentapeptide crosslinked tetrapeptide (A2pm->D-ala) (middle of chain) + D-Alanine  (cytoplasm)
   Genes: XNR_RS15065 or XNR_RS07420 or XNR_RS21480

4. murein D,D-carboxypeptidase (murein5px4p) (MDDCP1)
   two disacharide linked murein units, pentapeptide crosslinked tetrapeptide (A2pm->D-ala) (middle of chain) + H2O → D-Alanine + two disacharide linked murein units, tetrapeptide corsslinked tetrapeptide (A2pm->D-ala) (middle of chain)  (cytoplasm)
   Genes: XNR_RS16995 or XNR_RS19415

5. murein crosslinking transpeptidase 1B:(A2pm->A2pm) (MCTP1B)
   two linked disacharide pentapeptide murein units (uncrosslinked, middle of chain) → D-Alanyl-D-alanine + two disacharide linked murein units, pentapeptide corsslinked tripeptide (A2pm->A2pm) (middle of chain)  (cytoplasm)
   Genes: XNR_RS15065 or XNR_RS07420

6. murein D,D-carboxypeptidase (murein5p5p) (MDDCP3)
   H2O + two linked disacharide pentapeptide murein units (uncrosslinked, middle of chain) → two linked disacharide pentapeptide and tetrapeptide murein units (uncrosslinked, middle of chain) + D-Alanine  (cytoplasm)
   Genes: XNR_RS16995 or XNR_RS19415

7. murein D,D-carboxypeptidase (murein5p4p) (MDDCP4)
   two linked disacharide pentapeptide and tetrapeptide murein units (uncrosslinked, middle of chain) + H2O → two linked disacharide tetrapeptide murein units (uncrosslinked, middle of chain) + D-Alanine  (cytoplasm)
   Genes: XNR_RS16995 or XNR_RS19415

8. murein polymerizing transglycosylase 2 (three linked units) (MPTG2)
   Undecaprenyl-diphospho-N-acetylmuramoyl-(N-acetylglucosamine)-L-ala-D-glu-meso-2,6-diaminopimeloyl-D-ala-D-ala + two linked disacharide pentapeptide murein units (uncrosslinked, middle of chain) → H+ + Undecaprenyl diphosphate + three linked disacharide pentapeptide murein units (uncrosslinked, middle of chain)  (cytoplasm)
   Genes: XNR_RS15065 or XNR_RS07420 or XNR_RS14840 or XNR_RS06375

9. murein crosslinking transpeptidase 1A:(A2pm->D-ala) (MCTP2A)
   three linked disacharide pentapeptide murein units (uncrosslinked, middle of chain) → three disacharide linked murein units (pentapeptide crosslinked tetrapeptide (A2pm->D-ala) tetrapeptide corsslinked tetrapeptide (A2pm->D-ala)) (middle of chain) + 2 D-Alanine  (cytoplasm)
   Genes: XNR_RS15065 or XNR_RS07420 or XNR_RS21480

10. murein D,D-carboxypeptidase (murein5px4px4p) (MDDCP2)
   three disacharide linked murein units (pentapeptide crosslinked tetrapeptide (A2pm->D-ala) tetrapeptide corsslinked tetrapeptide (A2pm->D-ala)) (middle of chain) + H2O → D-Alanine + three disacharide linked murein units (tetrapeptide crosslinked tetrapeptide (A2pm->D-ala) & tetrapeptide corsslinked tetrapeptide (A2pm->D-ala)) (middle of chain)  (cytoplasm)
   Genes: XNR_RS16995 or XNR_RS19415

Genes: XNR_RS15065, XNR_RS07420, XNR_RS21480, XNR_RS16995, XNR_RS19415, XNR_RS14840, XNR_RS06375